# Cardiolipin Biosynthesis CL(18:0/22:6(4Z,7Z,10Z,13Z,16Z,19Z)/16:0/18:2(9Z,12Z)) (SMP0213643)

Organism: Homo sapiens
Category: Metabolite Pathway / Metabolic

## Reactions among these elements
1. Dihydroxyacetone phosphate + NADH => Glycerol 3-phosphate + NAD; catalysed by Glycerol-3-phosphate dehydrogenase [NAD(+)], cytoplasmic (GPD1)
2. LysoPA(18:0/0:0) + Docosahexaenoyl-CoA => PA(18:0/22:6(4Z,7Z,10Z,13Z,16Z,19Z)) + Coenzyme A; catalysed by 1-Acyl-sn-glycerol-3-phosphate acyltransferase epsilon (AGPAT5)
3. Cytidine triphosphate + PA(18:0/22:6(4Z,7Z,10Z,13Z,16Z,19Z)) => Pyrophosphate + CDP-DG(18:0/22:6(4Z,7Z,10Z,13Z,16Z,19Z)); catalysed by Phosphatidate cytidylyltransferase 2 (CDS2)
4. CDP-DG(18:0/22:6(4Z,7Z,10Z,13Z,16Z,19Z)) + Glycerol 3-phosphate => PGP(18:0/22:6(4Z,7Z,10Z,13Z,16Z,19Z)) + Cytidine monophosphate; catalysed by CDP-diacylglycerol--glycerol-3-phosphate 3-phosphatidyltransferase, mitochondrial (PGS1)

## Proteins
Glycerol-3-phosphate dehydrogenase [NAD(+)], cytoplasmic (GPD1, P21695); 1-Acyl-sn-glycerol-3-phosphate acyltransferase epsilon (AGPAT5, Q9NUQ2); Phosphatidate cytidylyltransferase 2 (CDS2, O95674); CDP-diacylglycerol--glycerol-3-phosphate 3-phosphatidyltransferase, mitochondrial (PGS1, Q32NB8); Phosphatidylglycerophosphatase and protein-tyrosine phosphatase 1 (PTPMT1, Q8WUK0); Cardiolipin synthase (CRLS1, Q9UJA2); Glycerol-3-phosphate acyltransferase

## Genes in the diagram
GPAM

## Metabolites
CDP-DG(16:0/18:2(9Z,12Z)); CDP-DG(18:0/22:6(4Z,7Z,10Z,13Z,16Z,19Z)); Coenzyme A; Cytidine monophosphate; Cytidine triphosphate; Dihydroxyacetone phosphate; Docosahexaenoyl-CoA; Glycerol 3-phosphate; Heptadecanoyl-CoA; Hydrogen Ion; LysoPA(18:0/0:0); NAD; NADH; PA(18:0/22:6(4Z,7Z,10Z,13Z,16Z,19Z)); PG(16:0/16:0); PGP(18:0/22:6(4Z,7Z,10Z,13Z,16Z,19Z)); Phosphate; Pyrophosphate; Water

## Description
Cardiolipin (CL) is an important component of the inner mitochondrial membrane where it constitutes about 20% of the total lipid composition. It is essential for the optimal function of numerous enzymes that are involved in mitochondrial energy metabolism (Wikipedia). Cardiolipin biosynthesis occurs mainly in the mitochondria, but there also exists an alternative synthesis route for CDP-diacylglycerol that takes place in the endoplasmic reticulum. This second route may supplement this pathway. All membrane-localized enzymes are coloured dark green in the image. First, dihydroxyacetone phosphate (or glycerone phosphate) from glycolysis is used by the cytosolic enzyme glycerol-3-phosphate dehydrogenase [NAD(+)] to synthesize sn-glycerol 3-phosphate. Second, the mitochondrial outer membrane enzyme glycerol-3-phosphate acyltransferase esterifies an acyl-group to the sn-1 position of sn-glycerol 3-phosphate to form 1-acyl-sn-glycerol 3-phosphate (lysophosphatidic acid or LPA). Third, the enzyme 1-acyl-sn-glycerol-3-phosphate acyltransferase converts LPA into phosphatidic acid (PA or 1,2-diacyl-sn-glycerol 3-phosphate) by esterifying an acyl-group to the sn-2 position of the glycerol backbone. PA is then transferred to the inner mitochondrial membrane to continue cardiolipin synthesis. Fourth, magnesium-dependent phosphatidate cytidylyltransferase catalyzes the conversion of PA into CDP-diacylglycerol. Fifth, CDP-diacylglycerol--glycerol-3-phosphate 3-phosphatidyltransferase synthesizes phosphatidylglycerophosphate (PGP). Sixth, phosphatidylglycerophosphatase and protein-tyrosine phosphatase dephosphorylates PGP to form phosphatidylglycerol (PG). Last, cardiolipin synthase catalyzes the synthesis of cardiolipin by transferring a phosphatidyl group from a second CDP-diacylglycerol to PG. It requires a divalent metal cation cofactor.

## References
PMID 16678169, PMID 21173190, PMID 22409430, PMID 18238778, PMID 16460752, PMID 24549054, PMID 7772607, PMID 14702039, PMID 17974005